Pathway: Caprolactam degradation - Yersinia enterocolitica (type O:5) YE53/03
KEGG pathway yee00930
Organism: Yersinia enterocolitica (type O:5) YE53/03 (Prokaryotes > Bacteria > Enterobacteria > Yersinia)
Derived from the reference map by orthology, which does not show that the pathway is active here.
Class: Metabolism > Xenobiotics biodegradation and metabolism

[Reactions]
  5-Carboxy-2-pentenoyl-CoA => (3S)-3-Hydroxyadipyl-CoA. 5-Carboxy-2-pentenoyl-CoA + H2O <=> (3S)-3-Hydroxyadipyl-CoA (R06942, EC 4.2.1.17). Catalysed by 3-hydroxyacyl-CoA dehydrogenase / enoyl-CoA hydratase / 3-hydroxybutyryl-CoA epimerase: faoA (YE5303_10711); 3-hydroxyacyl-CoA dehydrogenase / enoyl-CoA hydratase / 3-hydroxybutyryl-CoA epimerase / enoyl-CoA isomerase: fadB (YE5303_42071).
  (3S)-3-Hydroxyadipyl-CoA => 3-Oxoadipyl-CoA. (3S)-3-Hydroxyadipyl-CoA + NAD+ <=> 3-Oxoadipyl-CoA + NADH + H+ (R06941, EC 1.1.1.35). Catalysed by 3-hydroxyacyl-CoA dehydrogenase / enoyl-CoA hydratase / 3-hydroxybutyryl-CoA epimerase: faoA; 3-hydroxyacyl-CoA dehydrogenase / enoyl-CoA hydratase / 3-hydroxybutyryl-CoA epimerase / enoyl-CoA isomerase: fadB.
